Sulfur metabolism in Cutibacterium acnes
Subsystem of 1747.94 (emmamglass/Bacterial_Pathogens_GENRE_Database), a genome-scale metabolic model of Cutibacterium acnes. It holds 3 reactions and 5 genes.
The model file names no subsystems; reactions are grouped by the subsystem or pathway that their identifiers have in BiGG, VMH, KEGG or MetaCyc, so a group may be only a fragment of its pathway.
Gene identifiers with a prefix, such as haer:DU502_01105, appear to be sequence matches in KEGG and can belong to other species.

1. thiosulfate:cyanide sulfurtranserase (rxn01416_c), EC 2.8.1.1
   HCN + H2S2O3 <-> Thiocyanate + H+ + Sulfite  (cytosol)
   Genes: haer:DU502_01105

2. thiosulfate:6-decylubiquinone oxidoreductase (rxn04961_c), EC 1.8.5.2
   Decylubiquinone + 2 H2S2O3 <-> Decylubiquinol + Tetrathionate  (cytosol)
   Genes: hpel:HZS54_03785

3. dimethyl sulfide:menaquinone oxidoreductase (rxn16343_c), EC 1.8.5.3
   Methyl sulfide + H2O + mql7 <-> DMSO + Menaquinol  (cytosol)
   Genes: cacn:RN83_03100 or pad:TIIST44_07360 or pad:TIIST44_07350

Genes: haer:DU502_01105, hpel:HZS54_03785, cacn:RN83_03100, pad:TIIST44_07360, pad:TIIST44_07350